One subsystem of 262209.27 (emmamglass/ProbioticsAndWomensHealth), a genome-scale metabolic model of Janibacter melonis: 3 reactions and 1 gene.
The model file names no subsystems; reactions are grouped by the subsystem or pathway that their identifiers have in BiGG, VMH, KEGG or MetaCyc, so a group may be only a fragment of its pathway.

1. rxn04323, EC 1.14.13.185
   YC-17 + NADPH + O2 + H+ -> Neomethymycin + H2O + NADP  (cytosol)
   Genes: ag:AAC68886

2. rxn04324
   NADPH + O2 + H+ + YC-17 -> Methymycin + H2O + NADP  (cytosol)
   Genes: ag:AAC68886

3. rxn04325
   Narbomycin + NADPH + O2 + H+ -> Pikromycin + H2O + NADP  (cytosol)
   Genes: ag:AAC68886

Subsystem: Biosynthesis of 12-, 14- and 16-membered macrolides